Cardiolipin Biosynthesis CL(i-12:0/a-13:0/21:0/24:0) (SMP0350592)

Organism: Homo sapiens
Category: Metabolite Pathway / Metabolic

Description:
Cardiolipin (CL) is an important component of the inner mitochondrial membrane where it constitutes about 20% of the total lipid composition. It is essential for the optimal function of numerous enzymes that are involved in mitochondrial energy metabolism (Wikipedia). Cardiolipin biosynthesis occurs mainly in the mitochondria, but there also exists an alternative synthesis route for CDP-diacylglycerol that takes place in the endoplasmic reticulum. This second route may supplement this pathway. All membrane-localized enzymes are coloured dark green in the image. First, dihydroxyacetone phosphate (or glycerone phosphate) from glycolysis is used by the cytosolic enzyme glycerol-3-phosphate dehydrogenase [NAD(+)] to synthesize sn-glycerol 3-phosphate. Second, the mitochondrial outer membrane enzyme glycerol-3-phosphate acyltransferase esterifies an acyl-group to the sn-1 position of sn-glycerol 3-phosphate to form 1-acyl-sn-glycerol 3-phosphate (lysophosphatidic acid or LPA). Third, the enzyme 1-acyl-sn-glycerol-3-phosphate acyltransferase converts LPA into phosphatidic acid (PA or 1,2-diacyl-sn-glycerol 3-phosphate) by esterifying an acyl-group to the sn-2 position of the glycerol backbone. PA is then transferred to the inner mitochondrial membrane to continue cardiolipin synthesis. Fourth, magnesium-dependent phosphatidate cytidylyltransferase catalyzes the conversion of PA into CDP-diacylglycerol. Fifth, CDP-diacylglycerol--glycerol-3-phosphate 3-phosphatidyltransferase synthesizes phosphatidylglycerophosphate (PGP). Sixth, phosphatidylglycerophosphatase and protein-tyrosine phosphatase dephosphorylates PGP to form phosphatidylglycerol (PG). Last, cardiolipin synthase catalyzes the synthesis of cardiolipin by transferring a phosphatidyl group from a second CDP-diacylglycerol to PG. It requires a divalent metal cation cofactor.

Proteins:
Glycerol-3-phosphate dehydrogenase [NAD(+)], cytoplasmic (GPD1, P21695); 1-Acyl-sn-glycerol-3-phosphate acyltransferase epsilon (AGPAT5, Q9NUQ2); Phosphatidate cytidylyltransferase 2 (CDS2, O95674); CDP-diacylglycerol--glycerol-3-phosphate 3-phosphatidyltransferase, mitochondrial (PGS1, Q32NB8); Phosphatidylglycerophosphatase and protein-tyrosine phosphatase 1 (PTPMT1, Q8WUK0); Cardiolipin synthase (CRLS1, Q9UJA2); Glycerol-3-phosphate acyltransferase

Genes in the diagram:
GPAM

Metabolites:
Anteisotridecanoyl-CoA; CDP-DG(i-12:0/a-13:0); Coenzyme A; Cytidine monophosphate; Cytidine triphosphate; Dihydroxyacetone phosphate; Glycerol 3-phosphate; Hydrogen Ion; Isododecanoyl-CoA; LysoPA(i-12:0/0:0); NAD; NADH; PA(i-12:0/a-13:0); PG(16:0/16:0); PGP(i-12:0/a-13:0); Phosphate; Pyrophosphate; Water

Reactions among these elements:
1. Dihydroxyacetone phosphate + NADH => Glycerol 3-phosphate + NAD; catalyst: Glycerol-3-phosphate dehydrogenase [NAD(+)], cytoplasmic (GPD1)
2. Isododecanoyl-CoA + Glycerol 3-phosphate => Coenzyme A + LysoPA(i-12:0/0:0); catalyst: Glycerol-3-phosphate acyltransferase (GPAM)
3. LysoPA(i-12:0/0:0) + Anteisotridecanoyl-CoA => PA(i-12:0/a-13:0) + Coenzyme A; catalyst: 1-Acyl-sn-glycerol-3-phosphate acyltransferase epsilon (AGPAT5)
4. Cytidine triphosphate + PA(i-12:0/a-13:0) => Pyrophosphate + CDP-DG(i-12:0/a-13:0); catalyst: Phosphatidate cytidylyltransferase 2 (CDS2)
5. CDP-DG(i-12:0/a-13:0) + Glycerol 3-phosphate => PGP(i-12:0/a-13:0) + Cytidine monophosphate; catalyst: CDP-diacylglycerol--glycerol-3-phosphate 3-phosphatidyltransferase, mitochondrial (PGS1)

References:
PMID 16678169, PMID 21173190, PMID 22409430, PMID 16460752, PMID 24549054, PMID 7772607, PMID 14702039, PMID 17974005